Transport, Outer Membrane in an organism or community that the file does not name
Subsystem of SRR9275155.asm1 (Gibbons-Lab/2021_microbiome_course_data), a genome-scale metabolic model of an organism or community that the file does not name. It holds 54 reactions and 9 genes.
The model file names no subsystems; reactions are grouped by the subsystem or pathway that their identifiers have in BiGG, VMH, KEGG or MetaCyc, so a group may be only a fragment of its pathway.

1. 2 5 diketo D gluconate transport via diffusion  extracellular to periplasm
   2,5-diketo-D-gluconate [extracellular space] <-> 2,5-diketo-D-gluconate [periplasm]

2. Ketogluconate transport via diffusion  extracellular to periplasm
   2-Dehydro-D-gluconate [extracellular space] <-> 2-Dehydro-D-gluconate [periplasm]
   MetaNetX MNXR94791

3. 3-methylbutanoic acid transport via diffusion (extracellular to periplasm)
   3-Methylbutanoic acid [extracellular space] <-> 3-Methylbutanoic acid [periplasm]
   Genes: k141_46_99
   MetaNetX MNXR94918

4. 4-hydroxybenzaldehyde transport via diffusion (extracellular to periplasm)
   4-Hydroxybenzaldehyde [extracellular space] <-> 4-Hydroxybenzaldehyde [periplasm]
   Genes: k141_46_99
   MetaNetX MNXR95006

5. 4-Hydroxybenzoate transport (extracellular)
   4-Hydroxybenzoate [extracellular space] <-> 4-Hydroxybenzoate [periplasm]
   Genes: k141_46_99
   MetaNetX MNXR95013

6. 4 Oxopentanoate transport via diffusion
   4 Oxopentanoate [extracellular space] <-> 4 Oxopentanoate [periplasm]

7. Ampicilin transport  extracellular
   Ampicillin [extracellular space] <-> Ampicillin [periplasm]

8. Arsenate transporter (extracellular to periplasm)
   Arsenate [extracellular space] <-> Arsenate [periplasm]
   Genes: k141_46_99
   MetaNetX MNXR96076

9. Benzoate transport via diffusion (extracellular to periplasm)
   Benzoate [extracellular space] <-> Benzoate [periplasm]
   Genes: k141_46_99
   Rhea 32811, 32812; MetaNetX MNXR96370

10. L Carnosine transport via diffusion  extracellular to periplasm
   L-Carnosine [extracellular space] <-> L-Carnosine [periplasm]

11. Chloramphenicol transport via TolC system
   Chloramphenicol [periplasm] + H+ [periplasm] -> Chloramphenicol [extracellular space] + H+ [cytosol]
   Genes: k141_50_84 or (k141_126_16 and k141_142_90) or (k141_126_16 and k141_153_20) or (k141_126_16 and k141_153_20 and k141_153_21)
   MetaNetX MNXR96809

12. Co transport via diffusion (extracellular to periplasm)
   Carbon monoxide [extracellular space] <-> Carbon monoxide [periplasm]
   Genes: none (spontaneous)
   MetaNetX MNXR96863

13. Cromate transport via diffusion (extracellular to periplasm)
   Chromate [extracellular space] <-> Chromate [periplasm]
   Genes: k141_46_99
   Rhea 32819, 32820; MetaNetX MNXR96914

14. Deoxyadenosine transport via diffusion (extracellular to periplasm)
   Deoxyadenosine [extracellular space] <-> Deoxyadenosine [periplasm]
   MetaNetX MNXR97081

15. Deoxycytidine transport via diffusion (extracellular to periplasm)
   Deoxycytidine [extracellular space] <-> Deoxycytidine [periplasm]
   MetaNetX MNXR97208

16. Doxorubicin transport via TolC system
   Doxorubicin [periplasm] + H+ [periplasm] -> Doxorubicin [extracellular space] + H+ [cytosol]
   Genes: (k141_126_16 and k141_142_90) or (k141_126_16 and k141_153_20)
   MetaNetX MNXR97761

17. Deoxyuridine transport via diffusion (extracellular to periplasm)
   Deoxyuridine [extracellular space] <-> Deoxyuridine [periplasm]
   MetaNetX MNXR97819

18. Ferric-dicitrate transport via ton system (extracellular)
   Fe(III)dicitrate [extracellular space] + H+ [periplasm] -> Fe(III)dicitrate [periplasm] + H+ [cytosol]
   Genes: k141_177_10
   MetaNetX MNXR99509

19. Fe-enterobactin transport via ton system (extracellular)
   Fe-enterobactin [extracellular space] + H+ [periplasm] -> Fe-enterobactin [periplasm] + H+ [cytosol]
   Genes: k141_146_7
   MetaNetX MNXR99549

20. Fusidic acid transport via TolC system
   Fusidic acid [periplasm] + H+ [periplasm] -> Fusidic acid [extracellular space] + H+ [cytosol]
   Genes: (k141_126_16 and k141_142_90) or (k141_126_16 and k141_153_20)
   MetaNetX MNXR99718

21. Guanine transport via diffusion (extracellular to periplasm)
   Guanine [extracellular space] <-> Guanine [periplasm]
   Genes: k141_46_99
   MetaNetX MNXR100465

22. Heptanoate transport via diffusion  extracellular to periplasm
   Heptanoate [extracellular space] -> Heptanoate [periplasm]

23. Isobutyrate transport via diffusion (extracellular to periplasm)
   Isobutyrate [extracellular space] <-> Isobutyrate [periplasm]
   Genes: k141_46_99
   MetaNetX MNXR100778

24. Indole 3 acetate transport  exterior
   Indole 3 acetate [periplasm] <-> Indole 3 acetate [extracellular space]

25. Inosine transport via diffusion (extracellular to periplasm)
   Inosine [extracellular space] <-> Inosine [periplasm]
   MetaNetX MNXR100849

26. MaltoseMaltotriose transport via diffusion (extracellular to periplasm) irreversible
   Maltose [extracellular space] -> Maltose [periplasm]
   Rhea 33171, 33172; MetaNetX MNXR101364

27. 1-O-methyl-Beta-D-glucuronate via diffusion (extracellular)
   1-O-methyl-Beta-D-glucuronate [extracellular space] <-> 1-O-methyl-Beta-D-glucuronate [periplasm]

28. M xylene  outer membrane porin transport
   M-Xylene [extracellular space] <-> M-Xylene [periplasm]
   MetaNetX MNXR101794

29. Nitrogen exchange, diffusion (extra-organism to periplasm)
   Nitrogen [extracellular space] <-> Nitrogen [periplasm]
   Genes: k141_46_99
   MetaNetX MNXR101799

30. Oxalate:Formate antiporter (extracellular to periplasm)
   Oxalate [extracellular space] <-> Oxalate [periplasm]
   Genes: k141_46_99
   MetaNetX MNXR102238

31. Phenylethanol transport difusion
   Phenylethyl alcohol [extracellular space] <-> Phenylethyl alcohol [periplasm]

32. 7 Phenylheptanoic acid transport via diffusion  extracellular to periplasm
   7 Phenylheptanoic acid [extracellular space] -> 7 Phenylheptanoic acid [periplasm]

33. 6 Phenylhexanoic transport via diffusion  extracellular to periplasm
   6 Phenylhexanoic acid [extracellular space] -> 6 Phenylhexanoic acid [periplasm]

34. 8 Phenyloctanoic acid transport via diffusion  extracellular to periplasm
   8 Phenyloctanoic acid [extracellular space] -> 8 Phenyloctanoic acid [periplasm]

35. 5 Phenylvaleric acid transport via diffusion  extracellular to periplasm
   5 phenylvaleric acid [extracellular space] -> 5 phenylvaleric acid [periplasm]

36. Propanol transport via diffusion (extracellular to periplasm)
   1-Propanol [extracellular space] <-> 1-Propanol [periplasm]
   Genes: k141_46_99
   MetaNetX MNXR103125

37. Pentanoate transport via diffusion (extracellular to periplasm)
   Pentanoate [extracellular space] <-> Pentanoate [periplasm]
   Genes: k141_46_99
   MetaNetX MNXR103320

38. P xylene  outer membrane porin transport
   P-methyltoluene [extracellular space] <-> P-methyltoluene [periplasm]
   MetaNetX MNXR103388

39. R 3 Hydroxy acid transport diffusion C50  extracellular to periplasm
   3 Hydroxypentanoic acid [periplasm] <-> 3 Hydroxypentanoic acid [extracellular space]

40. R 3 Hydroxy acid transport diffusion C70  extracellular to periplasm
   3 hydroxyheptanoic acid [periplasm] <-> 3 hydroxyheptanoic acid [extracellular space]

41. R 3 Hydroxyphenyl acid transport diffusion C50  extracellularperiplasm
   3 Hydroxy 5 phenylpentanoic acic [periplasm] <-> 3 Hydroxy 5 phenylpentanoic acic [extracellular space]

42. R 3 Hydroxyphenyl acid transport diffusion C60  extracellularperiplasm
   3 Hydroxy 6 phenylhexanoic acid [periplasm] <-> 3 Hydroxy 6 phenylhexanoic acid [extracellular space]

43. R 3 Hydroxyphenyl acid transport diffusion C70  extracellularperiplasm
   3 Hydroxy 7 phenylheptanoic acid [periplasm] <-> 3 Hydroxy 7 phenylheptanoic acid [extracellular space]

44. R 3 Hydroxyphenyl acid transport diffusion C80  extracellularperiplasm
   3 Hydroxy 8 phenyloctanoic acid [periplasm] <-> 3 Hydroxy 8 phenyloctanoic acid [extracellular space]

45. Salmochelin S4 Fe III transport via ton system extracellular
   H+ [periplasm] + Salmochelin-S4-Fe-III [extracellular space] -> H+ [cytosol] + Salmochelin-S4-Fe-III [periplasm]
   Genes: k141_146_7 or k141_46_92
   MetaNetX MNXR104258

46. Siroheme ton dependend transport system  extracellular to periplasm
   H+ [periplasm] + Siroheme [extracellular space] -> H+ [cytosol] + Siroheme [periplasm]
   Genes: k141_177_10

47. Trinitrotoluene transport via diffusion  extracellular to periplasm  irreversible
   2 4 6 Trinitrotoluene [extracellular space] -> 2 4 6 Trinitrotoluene [periplasm]

48. Toluene  outer membrane porin transport
   Toluene [extracellular space] <-> Toluene [periplasm]
   Genes: k141_46_99
   MetaNetX MNXR104917

49. Tetracycline transport via TolC system
   H+ [periplasm] + Tetracycline [periplasm] -> H+ [cytosol] + Tetracycline [extracellular space]
   Genes: k141_50_84 or (k141_126_16 and k141_142_90) or (k141_126_16 and k141_153_20) or (k141_126_16 and k141_153_20 and k141_153_21)
   MetaNetX MNXR104977

50. Uridine transport via diffusion (extracellular to periplasm)
   Uridine [extracellular space] <-> Uridine [periplasm]
   MetaNetX MNXR105165

51. Novobiocin transport via diffusion (extracellular to periplasm)
   Novobiocin [extracellular space] <-> Novobiocin [periplasm]
   Genes: none (spontaneous)
   Rhea 35175, 35176; MetaNetX MNXR102008

52. Novobiocin transport via TolC system
   H+ [periplasm] + Novobiocin [periplasm] -> H+ [cytosol] + Novobiocin [extracellular space]
   Genes: (k141_126_16 and k141_142_90) or (k141_126_16 and k141_153_20)
   MetaNetX MNXR102009

53. Protoheme transport irreversible out via diffusion (periplasm to extracellular)
   Protoheme [periplasm] -> Protoheme [extracellular space]
   MetaNetX MNXR102625

54. Heme ton dependend transport system  extracellular to periplasm
   H+ [periplasm] + Protoheme [extracellular space] -> H+ [cytosol] + Protoheme [periplasm]
   Genes: k141_177_10

Genes: k141_46_99, k141_50_84, k141_126_16, k141_142_90, k141_153_20, k141_153_21, k141_177_10, k141_146_7, k141_46_92